De Novo Triacylglycerol Biosynthesis TG(i-24:0/a-21:0/i-16:0) (SMP0042936, PW043840)

Organism: Homo sapiens
Category: Metabolic

Description:
A triglyceride (TG, triacylglycerol, TAG, or triacylglyceride) is an ester derived from glycerol and three fatty acids. Triglycerides are the main constituents of body fat in humans and other animals, as well as vegetable fat. They are also present in the blood to enable the bidirectional transference of adipose fat and blood glucose from the liver, and are a major component of human skin oils. (Wikipedia) De novo biosynthesis of triglycerides is also known as the phosphatidic acid pathway, and it is mainly associated with the liver and adipose tissue. All membrane-localized enzymes are coloured dark green in the image. First, dihydroxyacetone phosphate (or glycerone phosphate) from glycolysis is used by the cytosolic enzyme glycerol-3-phosphate dehydrogenase [NAD(+)] to synthesize sn-glycerol 3-phosphate. Second, the mitochondrial outer membrane enzyme glycerol-3-phosphate acyltransferase esterifies an acyl-group to the sn-1 position of sn-glycerol 3-phosphate to form 1-acyl-sn-glycerol 3-phosphate (lysophosphatidic acid or LPA). The next three steps are localized to the endoplasmic reticulum membrane. The enzyme 1-acyl-sn-glycerol-3-phosphate acyltransferase converts LPA into phosphatidic acid (1,2-diacyl-sn-glycerol 3-phosphate) by esterifying an acyl-group to the sn-2 position of the glycerol backbone. Next, magnesium-dependent phosphatidate phosphatase catalyzes the conversion of phosphatidic acid into diacylglycerol. Last, the enzyme diacylglycerol O-acyltransferase synthesizes triacylglycerol from diacylglycerol and a fatty acyl-CoA.

Proteins:
Glycerol-3-phosphate acyltransferase 1, mitochondrial (GPAM, Q9HCL2); Glycerol-3-phosphate dehydrogenase [NAD(+)], cytoplasmic (GPD1, P21695); 1-acyl-sn-glycerol-3-phosphate acyltransferase alpha (AGPAT1, Q99943); Diacylglycerol O-acyltransferase 1 (DGAT1, O75907); Phosphatidate phosphatase LPIN1 (LPIN1, Q14693)

Metabolites:
Anteisoheneicosanoyl-CoA; Coenzyme A; DG(i-24:0/a-21:0/0:0); Dihydroxyacetone phosphate; Glycerol 3-phosphate; Hydrogen Ion; Isohexadecanoyl-CoA; Isotetracosanoyl-CoA; LPA(i-24:0/0:0); NAD; NADH; PA(i-24:0/a-21:0); Phosphate; TG(i-24:0/a-21:0/i-16:0); Water

Reactions:
1. NADH + Dihydroxyacetone phosphate + Hydrogen Ion => NAD + Glycerol 3-phosphate; enzyme: Glycerol-3-phosphate dehydrogenase [NAD(+)], cytoplasmic (GPD1)
2. Isotetracosanoyl-CoA + Glycerol 3-phosphate => Coenzyme A + LPA(i-24:0/0:0); enzyme: Glycerol-3-phosphate acyltransferase 1, mitochondrial (GPAM)
3. Anteisoheneicosanoyl-CoA + LPA(i-24:0/0:0) => Coenzyme A + PA(i-24:0/a-21:0); enzyme: 1-acyl-sn-glycerol-3-phosphate acyltransferase alpha (AGPAT1)
4. PA(i-24:0/a-21:0) + Water => DG(i-24:0/a-21:0/0:0) + Phosphate; enzyme: Phosphatidate phosphatase LPIN1 (LPIN1)
5. Isohexadecanoyl-CoA + DG(i-24:0/a-21:0/0:0) => Coenzyme A + TG(i-24:0/a-21:0/i-16:0); enzyme: Diacylglycerol O-acyltransferase 1 (DGAT1)

Linked pathways:
Glycolysis via Dihydroxyacetone phosphate

References:
PMID 18238778, PMID 21873652, PMID 16214399, PMID 8944226, PMID 24549054, PMID 7772607, PMID 14702039, PMID 17974005